EMBL GEMs Clostridium bolteae 90A9: Murein Recycling
Organism: Clostridium bolteae 90A9
23 reactions and 6 genes.
The model file names no subsystems; reactions are grouped by the subsystem or pathway that their identifiers have in BiGG, VMH, KEGG or MetaCyc, so a group may be only a fragment of its pathway.

reaction | equation | compartment | EC | gene rule | PMID
ALAALAD: D-alanine-D-alanine dipeptidase | D-Alanyl-D-alanine + H2O => 2 D-Alanine | cytosol | 3.4.13.22 | HMPREF1085_RS06240 | -
MDDEP4pp: Murein D,D-endopeptidase (murein4px4px4p) (periplasm) | H2O + Three disacharide linked murein units (tetrapeptide crosslinked tetrapeptide (A2pm->D-ala) & tetrapeptide corsslinked tetrapeptide (A2pm->D-ala)) (middle of chain) => Three disacharide linked murein units (tetrapeptide crosslinked tetrapeptide (A2pm->D-ala), one uncrosslinked tetrapaptide) (middle of chain) | periplasm | - | - | -
MLTGY4pp: Murein lytic transglycosylase (murein4px4p4p) (periplasm) | Three disacharide linked murein units (tetrapeptide crosslinked tetrapeptide (A2pm->D-ala), one uncrosslinked tetrapaptide) (middle of chain) => N-Acetyl-D-glucosamine(anhydrous)N-Acetylmuramyl-tetrapeptide + Two disacharide linked murein units, tetrapeptide corsslinked tetrapeptide (A2pm->D-ala) (middle of chain) | periplasm | - | HMPREF1085_RS26485 | -
AGM4Pt2pp: GlcNAc-anhMurNAc tetrapeptide transport in via proton symport (periplasm) | N-Acetyl-D-glucosamine(anhydrous)N-Acetylmuramyl-tetrapeptide [periplasm] + H+ [periplasm] => N-Acetyl-D-glucosamine(anhydrous)N-Acetylmuramyl-tetrapeptide [cytosol] + H+ [cytosol] | several | - | - | -
AGM4PA: N-Acetyl-D-glucosamine(anhydrous)N-Acetylmuramyl-tetrapeptide amidase | N-Acetyl-D-glucosamine(anhydrous)N-Acetylmuramyl-tetrapeptide + H2O => L-alanine-D-glutamate-meso-2,6-diaminoheptanedioate-D-alanine + N-Acetyl-D-glucosamine(anhydrous)N-Acetylmuramic acid | cytosol | - | HMPREF1085_RS21865 | -
4PCP: Tetrapeptide L,D-carboxypeptidase | L-alanine-D-glutamate-meso-2,6-diaminoheptanedioate-D-alanine + H2O => L-alanine-D-glutamate-meso-2,6-diaminoheptanedioate + D-Alanine | cytosol | - | HMPREF1085_RS25120 | -
UM3PL: UDP-N-acetylmuramate:L-alanyl-gamma-D-glutamyl-meso-diaminopimelate ligase | L-alanine-D-glutamate-meso-2,6-diaminoheptanedioate + ATP + UDP-N-acetylmuramate => ADP + H+ + Phosphate + UDP-N-acetylmuramoyl-L-alanyl-D-gamma-glutamyl-meso-2,6-diaminopimelate | cytosol | - | - | -
AGMH: N-Acetyl-D-glucosamine(anhydrous)N-Acetylmuramyl beta -1,4-N-acetylglucosaminidase | N-Acetyl-D-glucosamine(anhydrous)N-Acetylmuramic acid + H2O => N-Acetyl-D-glucosamine + 1,6-anhydrous-N-Acetylmuramate | cytosol | - | HMPREF1085_RS25430 | -
ACGAMK: N-acetylglucosamine kinase | N-Acetyl-D-glucosamine + ATP => N-Acetyl-D-glucosamine 6-phosphate + ADP + H+ | cytosol | 2.7.1.59 | - | -
ANHMK: 1,6-anhydrous-N-Acetylmuramate kinase | 1,6-anhydrous-N-Acetylmuramate + ATP + H2O => N-acetylmuramate 6-phosphate + ADP + H+ | cytosol | - | - | -
AGM4PCP: N-Acetyl-D-glucosamine(anhydrous)N-Acetylmuramyl-tetrapeptide L,D-carboxypeptidase | N-Acetyl-D-glucosamine(anhydrous)N-Acetylmuramyl-tetrapeptide + H2O => D-Alanine + N-Acetyl-D-glucosamine(anhydrous)N-Acetylmuramyl-tripeptide | cytosol | - | HMPREF1085_RS25120 | -
AGM3PA: N-Acetyl-D-glucosamine(anhydrous)N-Acetylmuramyl-tripeptide amidase | N-Acetyl-D-glucosamine(anhydrous)N-Acetylmuramyl-tripeptide + H2O => L-alanine-D-glutamate-meso-2,6-diaminoheptanedioate + N-Acetyl-D-glucosamine(anhydrous)N-Acetylmuramic acid | cytosol | - | HMPREF1085_RS21865 | -
AGM3PH: N-Acetyl-D-glucosamine(anhydrous)N-Acetylmuramyl-tripeptide beta -1,4-N-acetylglucosaminidase | N-Acetyl-D-glucosamine(anhydrous)N-Acetylmuramyl-tripeptide + H2O => N-Acetyl-D-glucosamine + 1,6-anhydrous-N-Acetylmuramyl-tripeptide | cytosol | - | HMPREF1085_RS25430 | -
AM3PA: Anhydrous-N-Acetylmuramyl-tripeptide amidase | 1,6-anhydrous-N-Acetylmuramyl-tripeptide + H2O => L-alanine-D-glutamate-meso-2,6-diaminoheptanedioate + 1,6-anhydrous-N-Acetylmuramate | cytosol | - | HMPREF1085_RS21865 | -
AGM4PH: N-Acetyl-D-glucosamine(anhydrous)N-Acetylmuramyl-tetrapeptide beta -1,4-N-acetylglucosaminidase | N-Acetyl-D-glucosamine(anhydrous)N-Acetylmuramyl-tetrapeptide + H2O => N-Acetyl-D-glucosamine + 1,6-anhydrous-N-Acetylmuramyl-tetrapeptide | cytosol | - | HMPREF1085_RS25430 | -
AM4PA: Anhydrous-N-Acetylmuramyl-tetrapeptide amidase | 1,6-anhydrous-N-Acetylmuramyl-tetrapeptide + H2O => L-alanine-D-glutamate-meso-2,6-diaminoheptanedioate-D-alanine + 1,6-anhydrous-N-Acetylmuramate | cytosol | - | HMPREF1085_RS21865 | -
AM4PCP: Anhydrous-N-Acetylmuramyl-tetrapeptide L,D-carboxypeptidase | 1,6-anhydrous-N-Acetylmuramyl-tetrapeptide + H2O => D-Alanine + 1,6-anhydrous-N-Acetylmuramyl-tripeptide | cytosol | - | HMPREF1085_RS25120 | -
MDDEP1pp: Murein D,D-endopeptidase (murein4px4p) (periplasm) | H2O + Two disacharide linked murein units, tetrapeptide corsslinked tetrapeptide (A2pm->D-ala) (middle of chain) => Two linked disacharide tetrapeptide murein units (uncrosslinked, middle of chain) | periplasm | - | - | -
MLTGY1pp: Murein lytic transglycosylase (murein4p4p) (periplasm) | Two linked disacharide tetrapeptide murein units (uncrosslinked, middle of chain) => 2 N-Acetyl-D-glucosamine(anhydrous)N-Acetylmuramyl-tetrapeptide | periplasm | - | HMPREF1085_RS26485 | -
MLDEP2pp: Murein L,D-endopeptidase (murein5px3p) (periplasm) | H2O + Two disacharide linked murein units, pentapeptide corsslinked tripeptide (A2pm->A2pm) (middle of chain) => Two linked disacharide pentapeptide and tripeptide murein units (uncrosslinked, middle of chain) | periplasm | - | HMPREF1085_RS02785 | -
MLTGY2pp: Murein lytic transglycosylase (murein4p3p) (periplasm) | Two linked disacharide tetrapeptide and tripeptide murein units (uncrosslinked, middle of chain) => N-Acetyl-D-glucosamine(anhydrous)N-Acetylmuramyl-tripeptide + N-Acetyl-D-glucosamine(anhydrous)N-Acetylmuramyl-tetrapeptide | periplasm | - | HMPREF1085_RS26485 | -
AGM3Pt2pp: GlcNAc-anhMurNAc tripeptide transport in via proton symport (periplasm) | N-Acetyl-D-glucosamine(anhydrous)N-Acetylmuramyl-tripeptide [periplasm] + H+ [periplasm] => N-Acetyl-D-glucosamine(anhydrous)N-Acetylmuramyl-tripeptide [cytosol] + H+ [cytosol] | several | - | - | -
MLTGY3pp: Murein lytic transglycosylase (murein3p3p) (periplasm) | Two linked disacharide tripeptide murein units (uncrosslinked, middle of chain) => 2 N-Acetyl-D-glucosamine(anhydrous)N-Acetylmuramyl-tripeptide | periplasm | - | HMPREF1085_RS26485 | -

Genes: HMPREF1085_RS25120, HMPREF1085_RS21865, HMPREF1085_RS25430, HMPREF1085_RS06240, HMPREF1085_RS02785, HMPREF1085_RS26485